Lysine biosynthesis in Methanococcus maripaludis S2
Subsystem of 2014_05_05_model (marichards/methanococcus), a genome-scale metabolic model of Methanococcus maripaludis S2. It holds 9 reactions and 5 genes.
The model file names no subsystems; reactions are grouped by the subsystem or pathway that their identifiers have in BiGG, VMH, KEGG or MetaCyc, so a group may be only a fragment of its pathway.

1. rxn03012, EC 3.5.99.-
   L-2-Amino-6-oxopimelate → H + H2O + tetrahydrodipicolinate  (cytosol)
   Genes: unknown gene

2. Acetyl-CoA:L-2,3,4,5-tetrahydrodipicolinate N2-acetyltransferase, EC 2.3.1.89
   Acetyl-CoA + H2O + tetrahydrodipicolinate → CoA + L-2-Acetamido-6-oxopimelate  (cytosol)
   Genes: fig|267377.1.peg.350

3. Acetyl-L,L-diaminopimelate aminotransferase, EC 2.6.1.-
   L-Glutamate + L-2-Acetamido-6-oxopimelate → 2-Oxoglutarate + N-acetyl-LL-2_6-diaminopimelate  (cytosol)
   Genes: fig|267377.1.peg.1072

4. N6-Acetyl-LL-2,6-diaminoheptanedioate amidohydrolase, EC 3.5.1.47
   H2O + N-acetyl-LL-2_6-diaminopimelate → Acetate + LL-2_6-Diaminopimelate  (cytosol)
   Genes: unknown gene

5. LL-2,6-Diaminoheptanedioate 2-epimerase, EC 5.1.1.7
   LL-2_6-Diaminopimelate ⇌ meso-2_6-Diaminopimelate  (cytosol)
   Genes: fig|267377.1.peg.917

6. meso-2,6-Diaminoheptanedioate carboxy-lyase, EC 4.1.1.20
   H + meso-2_6-Diaminopimelate → CO2 + L-Lysine  (cytosol)
   Genes: fig|267377.1.peg.1200

7. UDP-N-acetylmuramoyl-L-alanyl-D-glutamate:meso-2,6-, EC 6.3.2.13
   ATP + meso-2_6-Diaminopimelate + UDP-N-acetylmuramoyl-L-alanyl-D-glutamate → H + Phosphate + ADP + UDP-N-acetylmuramoyl-L-alanyl-D-gamma-glutamyl-meso-2-6-diaminopimelate  (cytosol)
   Genes: unknown gene

8. UDP-N-acetylmuramoyl-L-alanyl-D-glutamyl-meso-2,6-, EC 6.3.2.10, 6.3.2.15
   ATP + UDP-N-acetylmuramoyl-L-alanyl-D-gamma-glutamyl-meso-2-6-diaminopimelate + Ala-Ala → H + Phosphate + ADP + UDP-N-acetylmuramoyl-L-alanyl-D-glutamyl-6-carboxy-L-lysyl-D-alanyl-_D-alanine  (cytosol)
   Genes: unknown gene

9. 2,3,4,5-Tetrahydrodipicolinate:NADP+ oxidoreductase, EC 1.3.1.26
   H + NADPH + Dihydrodipicolinate → NADP + tetrahydrodipicolinate  (cytosol)
   Genes: fig|267377.1.peg.923